Cardiolipin Biosynthesis CL(i-13:0/20:0/20:0/i-20:0) (SMP0246185, PW247945)

Organism: Homo sapiens
Category: Metabolite Pathway / Metabolic

Description:
Cardiolipin (CL) is an important component of the inner mitochondrial membrane where it constitutes about 20% of the total lipid composition. It is essential for the optimal function of numerous enzymes that are involved in mitochondrial energy metabolism (Wikipedia). Cardiolipin biosynthesis occurs mainly in the mitochondria, but there also exists an alternative synthesis route for CDP-diacylglycerol that takes place in the endoplasmic reticulum. This second route may supplement this pathway. All membrane-localized enzymes are coloured dark green in the image. First, dihydroxyacetone phosphate (or glycerone phosphate) from glycolysis is used by the cytosolic enzyme glycerol-3-phosphate dehydrogenase [NAD(+)] to synthesize sn-glycerol 3-phosphate. Second, the mitochondrial outer membrane enzyme glycerol-3-phosphate acyltransferase esterifies an acyl-group to the sn-1 position of sn-glycerol 3-phosphate to form 1-acyl-sn-glycerol 3-phosphate (lysophosphatidic acid or LPA). Third, the enzyme 1-acyl-sn-glycerol-3-phosphate acyltransferase converts LPA into phosphatidic acid (PA or 1,2-diacyl-sn-glycerol 3-phosphate) by esterifying an acyl-group to the sn-2 position of the glycerol backbone. PA is then transferred to the inner mitochondrial membrane to continue cardiolipin synthesis. Fourth, magnesium-dependent phosphatidate cytidylyltransferase catalyzes the conversion of PA into CDP-diacylglycerol. Fifth, CDP-diacylglycerol--glycerol-3-phosphate 3-phosphatidyltransferase synthesizes phosphatidylglycerophosphate (PGP). Sixth, phosphatidylglycerophosphatase and protein-tyrosine phosphatase dephosphorylates PGP to form phosphatidylglycerol (PG). Last, cardiolipin synthase catalyzes the synthesis of cardiolipin by transferring a phosphatidyl group from a second CDP-diacylglycerol to PG. It requires a divalent metal cation cofactor.

Proteins:
Glycerol-3-phosphate dehydrogenase [NAD(+)], cytoplasmic (GPD1, P21695); 1-Acyl-sn-glycerol-3-phosphate acyltransferase epsilon (AGPAT5, Q9NUQ2); Phosphatidate cytidylyltransferase 2 (CDS2, O95674); CDP-diacylglycerol--glycerol-3-phosphate 3-phosphatidyltransferase, mitochondrial (PGS1, Q32NB8); Phosphatidylglycerophosphatase and protein-tyrosine phosphatase 1 (PTPMT1, Q8WUK0); Cardiolipin synthase (CRLS1, Q9UJA2); Glycerol-3-phosphate acyltransferase

Genes in the diagram:
GPAM

Metabolites:
Coenzyme A; Cytidine monophosphate; Cytidine triphosphate; Dihydroxyacetone phosphate; Eicosanoyl-CoA; Glycerol 3-phosphate; Hydrogen Ion; Isotridecanoyl-CoA; LysoPA(i-13:0/0:0); NAD; NADH; PG(16:0/16:0); Phosphate; Pyrophosphate; Water

Reactions among these elements:
1. Dihydroxyacetone phosphate + NADH => Glycerol 3-phosphate + NAD; catalyst: Glycerol-3-phosphate dehydrogenase [NAD(+)], cytoplasmic (GPD1)
2. Isotridecanoyl-CoA + Glycerol 3-phosphate => Coenzyme A + LysoPA(i-13:0/0:0); catalyst: Glycerol-3-phosphate acyltransferase (GPAM)

References:
PMID 16678169, PMID 21173190, PMID 22409430, PMID 18238778, PMID 16460752, PMID 24549054, PMID 7772607, PMID 14702039, PMID 17974005